Transport, lysosomal in Mus musculus (part 1 of 4)
Subsystem of Mus musculus (SchroederLabWSU/ecMMU1868-TPS), a genome-scale metabolic model of Mus musculus. It holds 335 reactions and 26 genes.

1. 5-glutamyl-10FTHF transport, lysosomal (10FTHF5GLUtl)
   10-Formyltetrahydrofolate-[Glu](5) [cytoplasm] => 10-Formyltetrahydrofolate-[Glu](5) [lysosome]

2. 6-glutamyl-10FTHF transport, lysosomal (10FTHF6GLUtl)
   10-Formyltetrahydrofolate-[Glu](6) [cytoplasm] => 10-Formyltetrahydrofolate-[Glu](6) [lysosome]

3. 7-glutamyl-10FTHF transport, lysosomal (10FTHF7GLUtl)
   10-Formyltetrahydrofolate-[Glu](7) [cytoplasm] => 10-Formyltetrahydrofolate-[Glu](7) [lysosome]

4. 5-glutamyl-DHF transport, lysosomal (5DHFtl)
   Pentaglutamyl Folate (Dhf) [cytoplasm] => Pentaglutamyl Folate (Dhf) [lysosome]

5. 5-glutamyl-THF transport, lysosomal (5THFtl)
   Pentaglutamyl Folate (Thf) [cytoplasm] => Pentaglutamyl Folate (Thf) [lysosome]

6. 6-glutamyl-DHF transport, lysosomal (6DHFtl)
   Hexaglutamyl Folate (Dhf) [cytoplasm] => Hexaglutamyl Folate (Dhf) [lysosome]

7. 6-glutamyl-THF transport, lysosomal (6THFtl)
   Hexaglutamyl Folate (Thf) [cytoplasm] => Hexaglutamyl Folate (Thf) [lysosome]

8. 7-glutamyl-DHF transport, lysosomal (7DHFtl)
   Heptaglutamyl Folate (Dhf) [cytoplasm] => Heptaglutamyl Folate (Dhf) [lysosome]

9. 7-glutamyl-THF transport, lysosomal (7THFtl)
   Heptaglutamyl Folate (Thf) [cytoplasm] => Heptaglutamyl Folate (Thf) [lysosome]

10. N-acetyl-galactosamine lysosomal efflux (ACGALtly)
   N-Acetyl-D-Galactosamine [lysosome] => N-Acetyl-D-Galactosamine [cytoplasm]

11. N-acetyl-glucosamine lysosomal efflux (ACGAMtly)
   N-Acetyl-D-Glucosamine [lysosome] => N-Acetyl-D-Glucosamine [cytoplasm]

12. V-Type ATPase, H+ Transporting, Lysosomal (ATPasel_1_EXP_1)
   Adenosine Triphosphate [cytoplasm] + Water [cytoplasm] + 0.00308999 prot_A0A0A0MQI2 [cytoplasm] + 0.0196684 prot_A0A494BAP5 [cytoplasm] + 0.00772151 prot_B1AWC2 [cytoplasm] + 0.0273191 prot_P63082 [cytoplasm] + 0.165223 prot_Q920R6 [cytoplasm] => Adenosine Diphosphate [cytoplasm] + Proton [lysosome] + Orthophosphate [cytoplasm]
   Genes: Atp6v0a4 and Atp6v0b and Atp6v0c and Atp6v0e and Atp6v0d2

13. V-Type ATPase, H+ Transporting, Lysosomal (ATPasel_1_EXP_10)
   Adenosine Triphosphate [cytoplasm] + Water [cytoplasm] + 0.00308999 prot_A0A0A0MQI2 [cytoplasm] + 0.0196684 prot_A0A494BAP5 [cytoplasm] + 0.0273191 prot_P63082 [cytoplasm] + 0.165223 prot_Q920R6 [cytoplasm] + 0.0696647 prot_Q921S5 [cytoplasm] => Adenosine Diphosphate [cytoplasm] + Proton [lysosome] + Orthophosphate [cytoplasm]
   Genes: Atp6v0b and Atp6v0c and Atp6v0e and Atp6v0a4 and Atp6v0d1

14. V-Type ATPase, H+ Transporting, Lysosomal (ATPasel_1_EXP_100)
   Adenosine Triphosphate [cytoplasm] + Water [cytoplasm] + 0.851869 prot_A0A0A6YVU0 [cytoplasm] + 0.427427 prot_A0A0N4SVE1 [cytoplasm] + 0.789386 prot_A0A0N4SW07 [cytoplasm] + 0.187448 prot_A0A2I3BQD9 [cytoplasm] + 0.848412 prot_B0LAC8 [cytoplasm] + 0.434445 prot_D3YZ23 [cytoplasm] + 1.48581 prot_P57746 [cytoplasm] + 0.718314 prot_Q3U7E0 [cytoplasm] => Adenosine Diphosphate [cytoplasm] + Proton [lysosome] + Orthophosphate [cytoplasm]
   Genes: Atp6v1d and Atp6v1h and Atp6v1f and Atp6v1e1 and Atp6v1a and Atp6v1g1 and Atp6v1c1 and Atp6v1b2

15. V-Type ATPase, H+ Transporting, Lysosomal (ATPasel_1_EXP_101)
   Adenosine Triphosphate [cytoplasm] + Water [cytoplasm] + 1.58785 prot_A0A0A6YVU0 [cytoplasm] + 0.796705 prot_A0A0N4SVE1 [cytoplasm] + 1.47138 prot_A0A0N4SW07 [cytoplasm] + 0.349394 prot_A0A2I3BQD9 [cytoplasm] + 1.5814 prot_B0LAC8 [cytoplasm] + 1.06283 prot_B0V2H4 [cytoplasm] + 0.809787 prot_D3YZ23 [cytoplasm] + 2.76948 prot_P57746 [cytoplasm] => Adenosine Diphosphate [cytoplasm] + Proton [lysosome] + Orthophosphate [cytoplasm]
   Genes: Atp6v1d and Atp6v1h and Atp6v1f and Atp6v1g2 and Atp6v1e1 and Atp6v1c1 and Atp6v1a and Atp6v1b2

16. V-Type ATPase, H+ Transporting, Lysosomal (ATPasel_1_EXP_102)
   Adenosine Triphosphate [cytoplasm] + Water [cytoplasm] + 0.271337 prot_A0A0A6YVU0 [cytoplasm] + 0.136144 prot_A0A0N4SVE1 [cytoplasm] + 0.0597058 prot_A0A2I3BQD9 [cytoplasm] + 0.270236 prot_B0LAC8 [cytoplasm] + 0.138379 prot_D3YZ23 [cytoplasm] + 0.473259 prot_P57746 [cytoplasm] + 0.229364 prot_Q8BMC1 [cytoplasm] + 0.43886 prot_Q9D593 [cytoplasm] => Adenosine Diphosphate [cytoplasm] + Proton [lysosome] + Orthophosphate [cytoplasm]
   Genes: Atp6v1d and Atp6v1f and Atp6v1g3 and Atp6v1c1 and Atp6v1a and Atp6v1e2 and Atp6v1h and Atp6v1b2

17. V-Type ATPase, H+ Transporting, Lysosomal (ATPasel_1_EXP_103)
   Adenosine Triphosphate [cytoplasm] + Water [cytoplasm] + 1.58785 prot_A0A0A6YVU0 [cytoplasm] + 0.796705 prot_A0A0N4SVE1 [cytoplasm] + 1.47138 prot_A0A0N4SW07 [cytoplasm] + 0.349394 prot_A0A2I3BQD9 [cytoplasm] + 1.5814 prot_B0LAC8 [cytoplasm] + 0.809787 prot_D3YZ23 [cytoplasm] + 2.76948 prot_P57746 [cytoplasm] + 1.34222 prot_Q8BMC1 [cytoplasm] => Adenosine Diphosphate [cytoplasm] + Proton [lysosome] + Orthophosphate [cytoplasm]
   Genes: Atp6v1d and Atp6v1h and Atp6v1f and Atp6v1g3 and Atp6v1e1 and Atp6v1a and Atp6v1c1 and Atp6v1b2

18. V-Type ATPase, H+ Transporting, Lysosomal (ATPasel_1_EXP_104)
   Adenosine Triphosphate [cytoplasm] + Water [cytoplasm] + 0.271337 prot_A0A0A6YVU0 [cytoplasm] + 0.136144 prot_A0A0N4SVE1 [cytoplasm] + 0.182904 prot_A0A1Y7VLG0 [cytoplasm] + 0.270236 prot_B0LAC8 [cytoplasm] + 0.18162 prot_B0V2H4 [cytoplasm] + 0.138379 prot_D3YZ23 [cytoplasm] + 0.473259 prot_P57746 [cytoplasm] + 0.43886 prot_Q9D593 [cytoplasm] => Adenosine Diphosphate [cytoplasm] + Proton [lysosome] + Orthophosphate [cytoplasm]
   Genes: Atp6v1d and Atp6v1f and Atp6v1g2 and Atp6v1c2 and Atp6v1a and Atp6v1e2 and Atp6v1h and Atp6v1b2

19. V-Type ATPase, H+ Transporting, Lysosomal (ATPasel_1_EXP_105)
   Adenosine Triphosphate [cytoplasm] + Water [cytoplasm] + 0.271337 prot_A0A0A6YVU0 [cytoplasm] + 0.136144 prot_A0A0N4SVE1 [cytoplasm] + 0.0597058 prot_A0A2I3BQD9 [cytoplasm] + 0.270236 prot_B0LAC8 [cytoplasm] + 0.138379 prot_D3YZ23 [cytoplasm] + 0.473259 prot_P57746 [cytoplasm] + 0.229364 prot_Q8BMC1 [cytoplasm] + 0.43886 prot_Q9D593 [cytoplasm] => Adenosine Diphosphate [cytoplasm] + Proton [lysosome] + Orthophosphate [cytoplasm]
   Genes: Atp6v1d and Atp6v1f and Atp6v1g3 and Atp6v1e2 and Atp6v1h and Atp6v1a and Atp6v1b2 and Atp6v1c1

20. V-Type ATPase, H+ Transporting, Lysosomal (ATPasel_1_EXP_106)
   Adenosine Triphosphate [cytoplasm] + Water [cytoplasm] + 1.58785 prot_A0A0A6YVU0 [cytoplasm] + 0.796705 prot_A0A0N4SVE1 [cytoplasm] + 1.47138 prot_A0A0N4SW07 [cytoplasm] + 0.349394 prot_A0A2I3BQD9 [cytoplasm] + 1.5814 prot_B0LAC8 [cytoplasm] + 1.06283 prot_B0V2H4 [cytoplasm] + 0.809787 prot_D3YZ23 [cytoplasm] + 2.76948 prot_P57746 [cytoplasm] => Adenosine Diphosphate [cytoplasm] + Proton [lysosome] + Orthophosphate [cytoplasm]
   Genes: Atp6v1d and Atp6v1f and Atp6v1g2 and Atp6v1e1 and Atp6v1a and Atp6v1h and Atp6v1b2 and Atp6v1c1

21. V-Type ATPase, H+ Transporting, Lysosomal (ATPasel_1_EXP_107)
   Adenosine Triphosphate [cytoplasm] + Water [cytoplasm] + 0.91529 prot_A0A0A6YVU0 [cytoplasm] + 0.459249 prot_A0A0N4SVE1 [cytoplasm] + 0.848156 prot_A0A0N4SW07 [cytoplasm] + 1.30735 prot_A0A0U1RNU9 [cytoplasm] + 0.201403 prot_A0A2I3BQD9 [cytoplasm] + 0.612651 prot_B0V2H4 [cytoplasm] + 0.46679 prot_D3YZ23 [cytoplasm] + 1.59643 prot_P57746 [cytoplasm] => Adenosine Diphosphate [cytoplasm] + Proton [lysosome] + Orthophosphate [cytoplasm]
   Genes: Atp6v1d and Atp6v1f and Atp6v1g2 and Atp6v1b1 and Atp6v1e1 and Atp6v1a and Atp6v1h and Atp6v1c1

22. V-Type ATPase, H+ Transporting, Lysosomal (ATPasel_1_EXP_108)
   Adenosine Triphosphate [cytoplasm] + Water [cytoplasm] + 0.271337 prot_A0A0A6YVU0 [cytoplasm] + 0.136144 prot_A0A0N4SVE1 [cytoplasm] + 0.182904 prot_A0A1Y7VLG0 [cytoplasm] + 0.270236 prot_B0LAC8 [cytoplasm] + 0.138379 prot_D3YZ23 [cytoplasm] + 0.473259 prot_P57746 [cytoplasm] + 0.228797 prot_Q3U7E0 [cytoplasm] + 0.43886 prot_Q9D593 [cytoplasm] => Adenosine Diphosphate [cytoplasm] + Proton [lysosome] + Orthophosphate [cytoplasm]
   Genes: Atp6v1d and Atp6v1f and Atp6v1h and Atp6v1c2 and Atp6v1a and Atp6v1e2 and Atp6v1g1 and Atp6v1b2

23. V-Type ATPase, H+ Transporting, Lysosomal (ATPasel_1_EXP_109)
   Adenosine Triphosphate [cytoplasm] + Water [cytoplasm] + 0.271337 prot_A0A0A6YVU0 [cytoplasm] + 0.136144 prot_A0A0N4SVE1 [cytoplasm] + 0.387562 prot_A0A0U1RNU9 [cytoplasm] + 0.0597058 prot_A0A2I3BQD9 [cytoplasm] + 0.138379 prot_D3YZ23 [cytoplasm] + 0.473259 prot_P57746 [cytoplasm] + 0.229364 prot_Q8BMC1 [cytoplasm] + 0.43886 prot_Q9D593 [cytoplasm] => Adenosine Diphosphate [cytoplasm] + Proton [lysosome] + Orthophosphate [cytoplasm]
   Genes: Atp6v1d and Atp6v1f and Atp6v1g3 and Atp6v1c1 and Atp6v1b1 and Atp6v1a and Atp6v1e2 and Atp6v1h

24. V-Type ATPase, H+ Transporting, Lysosomal (ATPasel_1_EXP_11)
   Adenosine Triphosphate [cytoplasm] + Water [cytoplasm] + 0.00308999 prot_A0A0A0MQI2 [cytoplasm] + 0.0158751 prot_A0A0G2JG81 [cytoplasm] + 0.0196684 prot_A0A494BAP5 [cytoplasm] + 0.00772151 prot_B1AWC2 [cytoplasm] + 0.0273191 prot_P63082 [cytoplasm] => Adenosine Diphosphate [cytoplasm] + Proton [lysosome] + Orthophosphate [cytoplasm]
   Genes: Atp6v0b and Atp6v0c and Atp6v0e and Atp6v0d2 and Atp6v0a2

25. V-Type ATPase, H+ Transporting, Lysosomal (ATPasel_1_EXP_110)
   Adenosine Triphosphate [cytoplasm] + Water [cytoplasm] + 0.271337 prot_A0A0A6YVU0 [cytoplasm] + 0.136144 prot_A0A0N4SVE1 [cytoplasm] + 0.0597058 prot_A0A2I3BQD9 [cytoplasm] + 0.270236 prot_B0LAC8 [cytoplasm] + 0.138379 prot_D3YZ23 [cytoplasm] + 0.473259 prot_P57746 [cytoplasm] + 0.229364 prot_Q8BMC1 [cytoplasm] + 0.43886 prot_Q9D593 [cytoplasm] => Adenosine Diphosphate [cytoplasm] + Proton [lysosome] + Orthophosphate [cytoplasm]
   Genes: Atp6v1d and Atp6v1f and Atp6v1g3 and Atp6v1a and Atp6v1e2 and Atp6v1h and Atp6v1c1 and Atp6v1b2

26. V-Type ATPase, H+ Transporting, Lysosomal (ATPasel_1_EXP_111)
   Adenosine Triphosphate [cytoplasm] + Water [cytoplasm] + 0.91529 prot_A0A0A6YVU0 [cytoplasm] + 0.459249 prot_A0A0N4SVE1 [cytoplasm] + 0.848156 prot_A0A0N4SW07 [cytoplasm] + 1.30735 prot_A0A0U1RNU9 [cytoplasm] + 0.201403 prot_A0A2I3BQD9 [cytoplasm] + 0.46679 prot_D3YZ23 [cytoplasm] + 1.59643 prot_P57746 [cytoplasm] + 0.773706 prot_Q8BMC1 [cytoplasm] => Adenosine Diphosphate [cytoplasm] + Proton [lysosome] + Orthophosphate [cytoplasm]
   Genes: Atp6v1d and Atp6v1f and Atp6v1g3 and Atp6v1e1 and Atp6v1c1 and Atp6v1b1 and Atp6v1a and Atp6v1h

27. V-Type ATPase, H+ Transporting, Lysosomal (ATPasel_1_EXP_112)
   Adenosine Triphosphate [cytoplasm] + Water [cytoplasm] + 0.91529 prot_A0A0A6YVU0 [cytoplasm] + 0.459249 prot_A0A0N4SVE1 [cytoplasm] + 0.848156 prot_A0A0N4SW07 [cytoplasm] + 1.30735 prot_A0A0U1RNU9 [cytoplasm] + 0.616984 prot_A0A1Y7VLG0 [cytoplasm] + 0.46679 prot_D3YZ23 [cytoplasm] + 1.59643 prot_P57746 [cytoplasm] + 0.773706 prot_Q8BMC1 [cytoplasm] => Adenosine Diphosphate [cytoplasm] + Proton [lysosome] + Orthophosphate [cytoplasm]
   Genes: Atp6v1d and Atp6v1h and Atp6v1f and Atp6v1g3 and Atp6v1e1 and Atp6v1c2 and Atp6v1b1 and Atp6v1a

28. V-Type ATPase, H+ Transporting, Lysosomal (ATPasel_1_EXP_113)
   Adenosine Triphosphate [cytoplasm] + Water [cytoplasm] + 1.58785 prot_A0A0A6YVU0 [cytoplasm] + 0.796705 prot_A0A0N4SVE1 [cytoplasm] + 1.47138 prot_A0A0N4SW07 [cytoplasm] + 0.349394 prot_A0A2I3BQD9 [cytoplasm] + 1.5814 prot_B0LAC8 [cytoplasm] + 0.809787 prot_D3YZ23 [cytoplasm] + 2.76948 prot_P57746 [cytoplasm] + 1.34222 prot_Q8BMC1 [cytoplasm] => Adenosine Diphosphate [cytoplasm] + Proton [lysosome] + Orthophosphate [cytoplasm]
   Genes: Atp6v1d and Atp6v1f and Atp6v1h and Atp6v1g3 and Atp6v1e1 and Atp6v1a and Atp6v1c1 and Atp6v1b2

29. V-Type ATPase, H+ Transporting, Lysosomal (ATPasel_1_EXP_114)
   Adenosine Triphosphate [cytoplasm] + Water [cytoplasm] + 0.271337 prot_A0A0A6YVU0 [cytoplasm] + 0.136144 prot_A0A0N4SVE1 [cytoplasm] + 0.387562 prot_A0A0U1RNU9 [cytoplasm] + 0.0597058 prot_A0A2I3BQD9 [cytoplasm] + 0.138379 prot_D3YZ23 [cytoplasm] + 0.473259 prot_P57746 [cytoplasm] + 0.228797 prot_Q3U7E0 [cytoplasm] + 0.43886 prot_Q9D593 [cytoplasm] => Adenosine Diphosphate [cytoplasm] + Proton [lysosome] + Orthophosphate [cytoplasm]
   Genes: Atp6v1d and Atp6v1f and Atp6v1h and Atp6v1b1 and Atp6v1a and Atp6v1e2 and Atp6v1g1 and Atp6v1c1

30. V-Type ATPase, H+ Transporting, Lysosomal (ATPasel_1_EXP_115)
   Adenosine Triphosphate [cytoplasm] + Water [cytoplasm] + 1.58785 prot_A0A0A6YVU0 [cytoplasm] + 0.796705 prot_A0A0N4SVE1 [cytoplasm] + 1.47138 prot_A0A0N4SW07 [cytoplasm] + 0.349394 prot_A0A2I3BQD9 [cytoplasm] + 1.5814 prot_B0LAC8 [cytoplasm] + 0.809787 prot_D3YZ23 [cytoplasm] + 2.76948 prot_P57746 [cytoplasm] + 1.34222 prot_Q8BMC1 [cytoplasm] => Adenosine Diphosphate [cytoplasm] + Proton [lysosome] + Orthophosphate [cytoplasm]
   Genes: Atp6v1d and Atp6v1f and Atp6v1h and Atp6v1g3 and Atp6v1e1 and Atp6v1c1 and Atp6v1a and Atp6v1b2

31. V-Type ATPase, H+ Transporting, Lysosomal (ATPasel_1_EXP_116)
   Adenosine Triphosphate [cytoplasm] + Water [cytoplasm] + 1.58785 prot_A0A0A6YVU0 [cytoplasm] + 0.796705 prot_A0A0N4SVE1 [cytoplasm] + 1.47138 prot_A0A0N4SW07 [cytoplasm] + 1.07034 prot_A0A1Y7VLG0 [cytoplasm] + 1.5814 prot_B0LAC8 [cytoplasm] + 1.06283 prot_B0V2H4 [cytoplasm] + 0.809787 prot_D3YZ23 [cytoplasm] + 2.76948 prot_P57746 [cytoplasm] => Adenosine Diphosphate [cytoplasm] + Proton [lysosome] + Orthophosphate [cytoplasm]
   Genes: Atp6v1d and Atp6v1f and Atp6v1e1 and Atp6v1c2 and Atp6v1g2 and Atp6v1a and Atp6v1h and Atp6v1b2

32. V-Type ATPase, H+ Transporting, Lysosomal (ATPasel_1_EXP_117)
   Adenosine Triphosphate [cytoplasm] + Water [cytoplasm] + 0.271337 prot_A0A0A6YVU0 [cytoplasm] + 0.136144 prot_A0A0N4SVE1 [cytoplasm] + 0.387562 prot_A0A0U1RNU9 [cytoplasm] + 0.0597058 prot_A0A2I3BQD9 [cytoplasm] + 0.18162 prot_B0V2H4 [cytoplasm] + 0.138379 prot_D3YZ23 [cytoplasm] + 0.473259 prot_P57746 [cytoplasm] + 0.43886 prot_Q9D593 [cytoplasm] => Adenosine Diphosphate [cytoplasm] + Proton [lysosome] + Orthophosphate [cytoplasm]
   Genes: Atp6v1d and Atp6v1f and Atp6v1c1 and Atp6v1g2 and Atp6v1b1 and Atp6v1a and Atp6v1e2 and Atp6v1h

33. V-Type ATPase, H+ Transporting, Lysosomal (ATPasel_1_EXP_118)
   Adenosine Triphosphate [cytoplasm] + Water [cytoplasm] + 0.271337 prot_A0A0A6YVU0 [cytoplasm] + 0.136144 prot_A0A0N4SVE1 [cytoplasm] + 0.182904 prot_A0A1Y7VLG0 [cytoplasm] + 0.270236 prot_B0LAC8 [cytoplasm] + 0.138379 prot_D3YZ23 [cytoplasm] + 0.473259 prot_P57746 [cytoplasm] + 0.229364 prot_Q8BMC1 [cytoplasm] + 0.43886 prot_Q9D593 [cytoplasm] => Adenosine Diphosphate [cytoplasm] + Proton [lysosome] + Orthophosphate [cytoplasm]
   Genes: Atp6v1d and Atp6v1h and Atp6v1f and Atp6v1g3 and Atp6v1c2 and Atp6v1e2 and Atp6v1a and Atp6v1b2

34. V-Type ATPase, H+ Transporting, Lysosomal (ATPasel_1_EXP_119)
   Adenosine Triphosphate [cytoplasm] + Water [cytoplasm] + 0.91529 prot_A0A0A6YVU0 [cytoplasm] + 0.459249 prot_A0A0N4SVE1 [cytoplasm] + 0.848156 prot_A0A0N4SW07 [cytoplasm] + 1.30735 prot_A0A0U1RNU9 [cytoplasm] + 0.616984 prot_A0A1Y7VLG0 [cytoplasm] + 0.46679 prot_D3YZ23 [cytoplasm] + 1.59643 prot_P57746 [cytoplasm] + 0.773706 prot_Q8BMC1 [cytoplasm] => Adenosine Diphosphate [cytoplasm] + Proton [lysosome] + Orthophosphate [cytoplasm]
   Genes: Atp6v1d and Atp6v1f and Atp6v1h and Atp6v1e1 and Atp6v1c2 and Atp6v1b1 and Atp6v1a and Atp6v1g3

35. V-Type ATPase, H+ Transporting, Lysosomal (ATPasel_1_EXP_12)
   Adenosine Triphosphate [cytoplasm] + Water [cytoplasm] + 0.00308999 prot_A0A0A0MQI2 [cytoplasm] + 0.0281089 prot_A0A0A6YVU0 [cytoplasm] + 0.0141037 prot_A0A0N4SVE1 [cytoplasm] + 0.0260471 prot_A0A0N4SW07 [cytoplasm] + 0.0189478 prot_A0A1Y7VLG0 [cytoplasm] + 0.0196684 prot_A0A494BAP5 [cytoplasm] + 0.0279948 prot_B0LAC8 [cytoplasm] + 0.0143353 prot_D3YZ23 [cytoplasm] + 0.0490268 prot_P57746 [cytoplasm] + 0.0273191 prot_P63082 [cytoplasm] + 0.023702 prot_Q3U7E0 [cytoplasm] + 0.165223 prot_Q920R6 [cytoplasm] + 0.0696647 prot_Q921S5 [cytoplasm] => Adenosine Diphosphate [cytoplasm] + Proton [lysosome] + Orthophosphate [cytoplasm]
   Genes: Atp6v0b and Atp6v0c and Atp6v0e and Atp6v0d1 and Atp6v0a4 and Atp6v1d and Atp6v1f and Atp6v1e1 and Atp6v1c2 and Atp6v1a and Atp6v1h and Atp6v1g1 and Atp6v1b2

36. V-Type ATPase, H+ Transporting, Lysosomal (ATPasel_1_EXP_120)
   Adenosine Triphosphate [cytoplasm] + Water [cytoplasm] + 0.851869 prot_A0A0A6YVU0 [cytoplasm] + 0.427427 prot_A0A0N4SVE1 [cytoplasm] + 0.789386 prot_A0A0N4SW07 [cytoplasm] + 1.21676 prot_A0A0U1RNU9 [cytoplasm] + 0.574232 prot_A0A1Y7VLG0 [cytoplasm] + 0.434445 prot_D3YZ23 [cytoplasm] + 1.48581 prot_P57746 [cytoplasm] + 0.718314 prot_Q3U7E0 [cytoplasm] => Adenosine Diphosphate [cytoplasm] + Proton [lysosome] + Orthophosphate [cytoplasm]
   Genes: Atp6v1d and Atp6v1h and Atp6v1f and Atp6v1e1 and Atp6v1c2 and Atp6v1b1 and Atp6v1a and Atp6v1g1

37. V-Type ATPase, H+ Transporting, Lysosomal (ATPasel_1_EXP_121)
   Adenosine Triphosphate [cytoplasm] + Water [cytoplasm] + 0.271337 prot_A0A0A6YVU0 [cytoplasm] + 0.136144 prot_A0A0N4SVE1 [cytoplasm] + 0.0597058 prot_A0A2I3BQD9 [cytoplasm] + 0.270236 prot_B0LAC8 [cytoplasm] + 0.138379 prot_D3YZ23 [cytoplasm] + 0.473259 prot_P57746 [cytoplasm] + 0.229364 prot_Q8BMC1 [cytoplasm] + 0.43886 prot_Q9D593 [cytoplasm] => Adenosine Diphosphate [cytoplasm] + Proton [lysosome] + Orthophosphate [cytoplasm]
   Genes: Atp6v1d and Atp6v1f and Atp6v1c1 and Atp6v1a and Atp6v1e2 and Atp6v1h and Atp6v1g3 and Atp6v1b2

38. V-Type ATPase, H+ Transporting, Lysosomal (ATPasel_1_EXP_122)
   Adenosine Triphosphate [cytoplasm] + Water [cytoplasm] + 0.851869 prot_A0A0A6YVU0 [cytoplasm] + 0.427427 prot_A0A0N4SVE1 [cytoplasm] + 0.789386 prot_A0A0N4SW07 [cytoplasm] + 0.187448 prot_A0A2I3BQD9 [cytoplasm] + 0.848412 prot_B0LAC8 [cytoplasm] + 0.434445 prot_D3YZ23 [cytoplasm] + 1.48581 prot_P57746 [cytoplasm] + 0.718314 prot_Q3U7E0 [cytoplasm] => Adenosine Diphosphate [cytoplasm] + Proton [lysosome] + Orthophosphate [cytoplasm]
   Genes: Atp6v1d and Atp6v1f and Atp6v1e1 and Atp6v1a and Atp6v1h and Atp6v1g1 and Atp6v1c1 and Atp6v1b2

39. V-Type ATPase, H+ Transporting, Lysosomal (ATPasel_1_EXP_123)
   Adenosine Triphosphate [cytoplasm] + Water [cytoplasm] + 0.91529 prot_A0A0A6YVU0 [cytoplasm] + 0.459249 prot_A0A0N4SVE1 [cytoplasm] + 0.848156 prot_A0A0N4SW07 [cytoplasm] + 1.30735 prot_A0A0U1RNU9 [cytoplasm] + 0.201403 prot_A0A2I3BQD9 [cytoplasm] + 0.612651 prot_B0V2H4 [cytoplasm] + 0.46679 prot_D3YZ23 [cytoplasm] + 1.59643 prot_P57746 [cytoplasm] => Adenosine Diphosphate [cytoplasm] + Proton [lysosome] + Orthophosphate [cytoplasm]
   Genes: Atp6v1d and Atp6v1h and Atp6v1f and Atp6v1g2 and Atp6v1e1 and Atp6v1b1 and Atp6v1a and Atp6v1c1

40. V-Type ATPase, H+ Transporting, Lysosomal (ATPasel_1_EXP_124)
   Adenosine Triphosphate [cytoplasm] + Water [cytoplasm] + 0.91529 prot_A0A0A6YVU0 [cytoplasm] + 0.459249 prot_A0A0N4SVE1 [cytoplasm] + 0.848156 prot_A0A0N4SW07 [cytoplasm] + 1.30735 prot_A0A0U1RNU9 [cytoplasm] + 0.616984 prot_A0A1Y7VLG0 [cytoplasm] + 0.612651 prot_B0V2H4 [cytoplasm] + 0.46679 prot_D3YZ23 [cytoplasm] + 1.59643 prot_P57746 [cytoplasm] => Adenosine Diphosphate [cytoplasm] + Proton [lysosome] + Orthophosphate [cytoplasm]
   Genes: Atp6v1d and Atp6v1f and Atp6v1g2 and Atp6v1h and Atp6v1e1 and Atp6v1c2 and Atp6v1b1 and Atp6v1a

41. V-Type ATPase, H+ Transporting, Lysosomal (ATPasel_1_EXP_125)
   Adenosine Triphosphate [cytoplasm] + Water [cytoplasm] + 0.271337 prot_A0A0A6YVU0 [cytoplasm] + 0.136144 prot_A0A0N4SVE1 [cytoplasm] + 0.0597058 prot_A0A2I3BQD9 [cytoplasm] + 0.270236 prot_B0LAC8 [cytoplasm] + 0.138379 prot_D3YZ23 [cytoplasm] + 0.473259 prot_P57746 [cytoplasm] + 0.228797 prot_Q3U7E0 [cytoplasm] + 0.43886 prot_Q9D593 [cytoplasm] => Adenosine Diphosphate [cytoplasm] + Proton [lysosome] + Orthophosphate [cytoplasm]
   Genes: Atp6v1d and Atp6v1f and Atp6v1c1 and Atp6v1a and Atp6v1e2 and Atp6v1h and Atp6v1g1 and Atp6v1b2

42. V-Type ATPase, H+ Transporting, Lysosomal (ATPasel_1_EXP_126)
   Adenosine Triphosphate [cytoplasm] + Water [cytoplasm] + 0.271337 prot_A0A0A6YVU0 [cytoplasm] + 0.136144 prot_A0A0N4SVE1 [cytoplasm] + 0.387562 prot_A0A0U1RNU9 [cytoplasm] + 0.0597058 prot_A0A2I3BQD9 [cytoplasm] + 0.138379 prot_D3YZ23 [cytoplasm] + 0.473259 prot_P57746 [cytoplasm] + 0.228797 prot_Q3U7E0 [cytoplasm] + 0.43886 prot_Q9D593 [cytoplasm] => Adenosine Diphosphate [cytoplasm] + Proton [lysosome] + Orthophosphate [cytoplasm]
   Genes: Atp6v1d and Atp6v1f and Atp6v1b1 and Atp6v1a and Atp6v1e2 and Atp6v1h and Atp6v1g1 and Atp6v1c1

43. V-Type ATPase, H+ Transporting, Lysosomal (ATPasel_1_EXP_127)
   Adenosine Triphosphate [cytoplasm] + Water [cytoplasm] + 0.271337 prot_A0A0A6YVU0 [cytoplasm] + 0.136144 prot_A0A0N4SVE1 [cytoplasm] + 0.0597058 prot_A0A2I3BQD9 [cytoplasm] + 0.270236 prot_B0LAC8 [cytoplasm] + 0.18162 prot_B0V2H4 [cytoplasm] + 0.138379 prot_D3YZ23 [cytoplasm] + 0.473259 prot_P57746 [cytoplasm] + 0.43886 prot_Q9D593 [cytoplasm] => Adenosine Diphosphate [cytoplasm] + Proton [lysosome] + Orthophosphate [cytoplasm]
   Genes: Atp6v1d and Atp6v1f and Atp6v1g2 and Atp6v1e2 and Atp6v1h and Atp6v1c1 and Atp6v1a and Atp6v1b2

44. V-Type ATPase, H+ Transporting, Lysosomal (ATPasel_1_EXP_128)
   Adenosine Triphosphate [cytoplasm] + Water [cytoplasm] + 0.91529 prot_A0A0A6YVU0 [cytoplasm] + 0.459249 prot_A0A0N4SVE1 [cytoplasm] + 0.848156 prot_A0A0N4SW07 [cytoplasm] + 1.30735 prot_A0A0U1RNU9 [cytoplasm] + 0.616984 prot_A0A1Y7VLG0 [cytoplasm] + 0.612651 prot_B0V2H4 [cytoplasm] + 0.46679 prot_D3YZ23 [cytoplasm] + 1.59643 prot_P57746 [cytoplasm] => Adenosine Diphosphate [cytoplasm] + Proton [lysosome] + Orthophosphate [cytoplasm]
   Genes: Atp6v1d and Atp6v1h and Atp6v1f and Atp6v1e1 and Atp6v1c2 and Atp6v1g2 and Atp6v1b1 and Atp6v1a

45. V-Type ATPase, H+ Transporting, Lysosomal (ATPasel_1_EXP_129)
   Adenosine Triphosphate [cytoplasm] + Water [cytoplasm] + 0.271337 prot_A0A0A6YVU0 [cytoplasm] + 0.136144 prot_A0A0N4SVE1 [cytoplasm] + 0.0597058 prot_A0A2I3BQD9 [cytoplasm] + 0.270236 prot_B0LAC8 [cytoplasm] + 0.138379 prot_D3YZ23 [cytoplasm] + 0.473259 prot_P57746 [cytoplasm] + 0.229364 prot_Q8BMC1 [cytoplasm] + 0.43886 prot_Q9D593 [cytoplasm] => Adenosine Diphosphate [cytoplasm] + Proton [lysosome] + Orthophosphate [cytoplasm]
   Genes: Atp6v1d and Atp6v1h and Atp6v1f and Atp6v1e2 and Atp6v1g3 and Atp6v1c1 and Atp6v1a and Atp6v1b2

46. V-Type ATPase, H+ Transporting, Lysosomal (ATPasel_1_EXP_13)
   Adenosine Triphosphate [cytoplasm] + Water [cytoplasm] + 0.271337 prot_A0A0A6YVU0 [cytoplasm] + 0.136144 prot_A0A0N4SVE1 [cytoplasm] + 0.387562 prot_A0A0U1RNU9 [cytoplasm] + 0.182904 prot_A0A1Y7VLG0 [cytoplasm] + 0.138379 prot_D3YZ23 [cytoplasm] + 0.473259 prot_P57746 [cytoplasm] + 0.229364 prot_Q8BMC1 [cytoplasm] + 0.43886 prot_Q9D593 [cytoplasm] => Adenosine Diphosphate [cytoplasm] + Proton [lysosome] + Orthophosphate [cytoplasm]
   Genes: Atp6v1d and Atp6v1f and Atp6v1g3 and Atp6v1c2 and Atp6v1b1 and Atp6v1e2 and Atp6v1h and Atp6v1a

47. V-Type ATPase, H+ Transporting, Lysosomal (ATPasel_1_EXP_130)
   Adenosine Triphosphate [cytoplasm] + Water [cytoplasm] + 0.91529 prot_A0A0A6YVU0 [cytoplasm] + 0.459249 prot_A0A0N4SVE1 [cytoplasm] + 0.848156 prot_A0A0N4SW07 [cytoplasm] + 1.30735 prot_A0A0U1RNU9 [cytoplasm] + 0.201403 prot_A0A2I3BQD9 [cytoplasm] + 0.46679 prot_D3YZ23 [cytoplasm] + 1.59643 prot_P57746 [cytoplasm] + 0.773706 prot_Q8BMC1 [cytoplasm] => Adenosine Diphosphate [cytoplasm] + Proton [lysosome] + Orthophosphate [cytoplasm]
   Genes: Atp6v1d and Atp6v1f and Atp6v1e1 and Atp6v1b1 and Atp6v1a and Atp6v1h and Atp6v1g3 and Atp6v1c1

48. V-Type ATPase, H+ Transporting, Lysosomal (ATPasel_1_EXP_131)
   Adenosine Triphosphate [cytoplasm] + Water [cytoplasm] + 0.271337 prot_A0A0A6YVU0 [cytoplasm] + 0.136144 prot_A0A0N4SVE1 [cytoplasm] + 0.0597058 prot_A0A2I3BQD9 [cytoplasm] + 0.270236 prot_B0LAC8 [cytoplasm] + 0.138379 prot_D3YZ23 [cytoplasm] + 0.473259 prot_P57746 [cytoplasm] + 0.228797 prot_Q3U7E0 [cytoplasm] + 0.43886 prot_Q9D593 [cytoplasm] => Adenosine Diphosphate [cytoplasm] + Proton [lysosome] + Orthophosphate [cytoplasm]
   Genes: Atp6v1d and Atp6v1h and Atp6v1f and Atp6v1c1 and Atp6v1a and Atp6v1e2 and Atp6v1g1 and Atp6v1b2

49. V-Type ATPase, H+ Transporting, Lysosomal (ATPasel_1_EXP_132)
   Adenosine Triphosphate [cytoplasm] + Water [cytoplasm] + 0.851869 prot_A0A0A6YVU0 [cytoplasm] + 0.427427 prot_A0A0N4SVE1 [cytoplasm] + 0.789386 prot_A0A0N4SW07 [cytoplasm] + 0.187448 prot_A0A2I3BQD9 [cytoplasm] + 0.848412 prot_B0LAC8 [cytoplasm] + 0.434445 prot_D3YZ23 [cytoplasm] + 1.48581 prot_P57746 [cytoplasm] + 0.718314 prot_Q3U7E0 [cytoplasm] => Adenosine Diphosphate [cytoplasm] + Proton [lysosome] + Orthophosphate [cytoplasm]
   Genes: Atp6v1d and Atp6v1f and Atp6v1g1 and Atp6v1h and Atp6v1e1 and Atp6v1c1 and Atp6v1a and Atp6v1b2

50. V-Type ATPase, H+ Transporting, Lysosomal (ATPasel_1_EXP_133)
   Adenosine Triphosphate [cytoplasm] + Water [cytoplasm] + 0.91529 prot_A0A0A6YVU0 [cytoplasm] + 0.459249 prot_A0A0N4SVE1 [cytoplasm] + 0.848156 prot_A0A0N4SW07 [cytoplasm] + 1.30735 prot_A0A0U1RNU9 [cytoplasm] + 0.201403 prot_A0A2I3BQD9 [cytoplasm] + 0.612651 prot_B0V2H4 [cytoplasm] + 0.46679 prot_D3YZ23 [cytoplasm] + 1.59643 prot_P57746 [cytoplasm] => Adenosine Diphosphate [cytoplasm] + Proton [lysosome] + Orthophosphate [cytoplasm]
   Genes: Atp6v1d and Atp6v1h and Atp6v1f and Atp6v1e1 and Atp6v1c1 and Atp6v1g2 and Atp6v1b1 and Atp6v1a

51. V-Type ATPase, H+ Transporting, Lysosomal (ATPasel_1_EXP_134)
   Adenosine Triphosphate [cytoplasm] + Water [cytoplasm] + 0.271337 prot_A0A0A6YVU0 [cytoplasm] + 0.136144 prot_A0A0N4SVE1 [cytoplasm] + 0.387562 prot_A0A0U1RNU9 [cytoplasm] + 0.0597058 prot_A0A2I3BQD9 [cytoplasm] + 0.138379 prot_D3YZ23 [cytoplasm] + 0.473259 prot_P57746 [cytoplasm] + 0.229364 prot_Q8BMC1 [cytoplasm] + 0.43886 prot_Q9D593 [cytoplasm] => Adenosine Diphosphate [cytoplasm] + Proton [lysosome] + Orthophosphate [cytoplasm]
   Genes: Atp6v1d and Atp6v1f and Atp6v1g3 and Atp6v1b1 and Atp6v1a and Atp6v1e2 and Atp6v1h and Atp6v1c1

52. V-Type ATPase, H+ Transporting, Lysosomal (ATPasel_1_EXP_135)
   Adenosine Triphosphate [cytoplasm] + Water [cytoplasm] + 1.58785 prot_A0A0A6YVU0 [cytoplasm] + 0.796705 prot_A0A0N4SVE1 [cytoplasm] + 1.47138 prot_A0A0N4SW07 [cytoplasm] + 1.07034 prot_A0A1Y7VLG0 [cytoplasm] + 1.5814 prot_B0LAC8 [cytoplasm] + 0.809787 prot_D3YZ23 [cytoplasm] + 2.76948 prot_P57746 [cytoplasm] + 1.34222 prot_Q8BMC1 [cytoplasm] => Adenosine Diphosphate [cytoplasm] + Proton [lysosome] + Orthophosphate [cytoplasm]
   Genes: Atp6v1d and Atp6v1f and Atp6v1g3 and Atp6v1e1 and Atp6v1c2 and Atp6v1a and Atp6v1h and Atp6v1b2

53. V-Type ATPase, H+ Transporting, Lysosomal (ATPasel_1_EXP_136)
   Adenosine Triphosphate [cytoplasm] + Water [cytoplasm] + 0.271337 prot_A0A0A6YVU0 [cytoplasm] + 0.136144 prot_A0A0N4SVE1 [cytoplasm] + 0.0597058 prot_A0A2I3BQD9 [cytoplasm] + 0.270236 prot_B0LAC8 [cytoplasm] + 0.18162 prot_B0V2H4 [cytoplasm] + 0.138379 prot_D3YZ23 [cytoplasm] + 0.473259 prot_P57746 [cytoplasm] + 0.43886 prot_Q9D593 [cytoplasm] => Adenosine Diphosphate [cytoplasm] + Proton [lysosome] + Orthophosphate [cytoplasm]
   Genes: Atp6v1d and Atp6v1f and Atp6v1g2 and Atp6v1a and Atp6v1e2 and Atp6v1h and Atp6v1c1 and Atp6v1b2

54. V-Type ATPase, H+ Transporting, Lysosomal (ATPasel_1_EXP_137)
   Adenosine Triphosphate [cytoplasm] + Water [cytoplasm] + 0.271337 prot_A0A0A6YVU0 [cytoplasm] + 0.136144 prot_A0A0N4SVE1 [cytoplasm] + 0.182904 prot_A0A1Y7VLG0 [cytoplasm] + 0.270236 prot_B0LAC8 [cytoplasm] + 0.18162 prot_B0V2H4 [cytoplasm] + 0.138379 prot_D3YZ23 [cytoplasm] + 0.473259 prot_P57746 [cytoplasm] + 0.43886 prot_Q9D593 [cytoplasm] => Adenosine Diphosphate [cytoplasm] + Proton [lysosome] + Orthophosphate [cytoplasm]
   Genes: Atp6v1d and Atp6v1f and Atp6v1g2 and Atp6v1c2 and Atp6v1e2 and Atp6v1h and Atp6v1a and Atp6v1b2

55. V-Type ATPase, H+ Transporting, Lysosomal (ATPasel_1_EXP_138)
   Adenosine Triphosphate [cytoplasm] + Water [cytoplasm] + 0.271337 prot_A0A0A6YVU0 [cytoplasm] + 0.136144 prot_A0A0N4SVE1 [cytoplasm] + 0.387562 prot_A0A0U1RNU9 [cytoplasm] + 0.0597058 prot_A0A2I3BQD9 [cytoplasm] + 0.138379 prot_D3YZ23 [cytoplasm] + 0.473259 prot_P57746 [cytoplasm] + 0.228797 prot_Q3U7E0 [cytoplasm] + 0.43886 prot_Q9D593 [cytoplasm] => Adenosine Diphosphate [cytoplasm] + Proton [lysosome] + Orthophosphate [cytoplasm]
   Genes: Atp6v1d and Atp6v1f and Atp6v1h and Atp6v1c1 and Atp6v1b1 and Atp6v1a and Atp6v1e2 and Atp6v1g1

56. V-Type ATPase, H+ Transporting, Lysosomal (ATPasel_1_EXP_139)
   Adenosine Triphosphate [cytoplasm] + Water [cytoplasm] + 1.58785 prot_A0A0A6YVU0 [cytoplasm] + 0.796705 prot_A0A0N4SVE1 [cytoplasm] + 1.47138 prot_A0A0N4SW07 [cytoplasm] + 1.07034 prot_A0A1Y7VLG0 [cytoplasm] + 1.5814 prot_B0LAC8 [cytoplasm] + 0.809787 prot_D3YZ23 [cytoplasm] + 2.76948 prot_P57746 [cytoplasm] + 1.34222 prot_Q8BMC1 [cytoplasm] => Adenosine Diphosphate [cytoplasm] + Proton [lysosome] + Orthophosphate [cytoplasm]
   Genes: Atp6v1d and Atp6v1h and Atp6v1f and Atp6v1e1 and Atp6v1c2 and Atp6v1a and Atp6v1g3 and Atp6v1b2

57. V-Type ATPase, H+ Transporting, Lysosomal (ATPasel_1_EXP_14)
   Adenosine Triphosphate [cytoplasm] + Water [cytoplasm] + 0.271337 prot_A0A0A6YVU0 [cytoplasm] + 0.136144 prot_A0A0N4SVE1 [cytoplasm] + 0.0597058 prot_A0A2I3BQD9 [cytoplasm] + 0.270236 prot_B0LAC8 [cytoplasm] + 0.18162 prot_B0V2H4 [cytoplasm] + 0.138379 prot_D3YZ23 [cytoplasm] + 0.473259 prot_P57746 [cytoplasm] + 0.43886 prot_Q9D593 [cytoplasm] => Adenosine Diphosphate [cytoplasm] + Proton [lysosome] + Orthophosphate [cytoplasm]
   Genes: Atp6v1d and Atp6v1h and Atp6v1f and Atp6v1g2 and Atp6v1e2 and Atp6v1a and Atp6v1b2 and Atp6v1c1

58. V-Type ATPase, H+ Transporting, Lysosomal (ATPasel_1_EXP_140)
   Adenosine Triphosphate [cytoplasm] + Water [cytoplasm] + 0.271337 prot_A0A0A6YVU0 [cytoplasm] + 0.136144 prot_A0A0N4SVE1 [cytoplasm] + 0.387562 prot_A0A0U1RNU9 [cytoplasm] + 0.182904 prot_A0A1Y7VLG0 [cytoplasm] + 0.18162 prot_B0V2H4 [cytoplasm] + 0.138379 prot_D3YZ23 [cytoplasm] + 0.473259 prot_P57746 [cytoplasm] + 0.43886 prot_Q9D593 [cytoplasm] => Adenosine Diphosphate [cytoplasm] + Proton [lysosome] + Orthophosphate [cytoplasm]
   Genes: Atp6v1d and Atp6v1h and Atp6v1f and Atp6v1c2 and Atp6v1g2 and Atp6v1b1 and Atp6v1e2 and Atp6v1a

59. V-Type ATPase, H+ Transporting, Lysosomal (ATPasel_1_EXP_141)
   Adenosine Triphosphate [cytoplasm] + Water [cytoplasm] + 0.271337 prot_A0A0A6YVU0 [cytoplasm] + 0.136144 prot_A0A0N4SVE1 [cytoplasm] + 0.387562 prot_A0A0U1RNU9 [cytoplasm] + 0.182904 prot_A0A1Y7VLG0 [cytoplasm] + 0.18162 prot_B0V2H4 [cytoplasm] + 0.138379 prot_D3YZ23 [cytoplasm] + 0.473259 prot_P57746 [cytoplasm] + 0.43886 prot_Q9D593 [cytoplasm] => Adenosine Diphosphate [cytoplasm] + Proton [lysosome] + Orthophosphate [cytoplasm]
   Genes: Atp6v1d and Atp6v1f and Atp6v1g2 and Atp6v1c2 and Atp6v1b1 and Atp6v1a and Atp6v1e2 and Atp6v1h

60. V-Type ATPase, H+ Transporting, Lysosomal (ATPasel_1_EXP_142)
   Adenosine Triphosphate [cytoplasm] + Water [cytoplasm] + 0.851869 prot_A0A0A6YVU0 [cytoplasm] + 0.427427 prot_A0A0N4SVE1 [cytoplasm] + 0.789386 prot_A0A0N4SW07 [cytoplasm] + 0.574232 prot_A0A1Y7VLG0 [cytoplasm] + 0.848412 prot_B0LAC8 [cytoplasm] + 0.434445 prot_D3YZ23 [cytoplasm] + 1.48581 prot_P57746 [cytoplasm] + 0.718314 prot_Q3U7E0 [cytoplasm] => Adenosine Diphosphate [cytoplasm] + Proton [lysosome] + Orthophosphate [cytoplasm]
   Genes: Atp6v1d and Atp6v1f and Atp6v1h and Atp6v1e1 and Atp6v1c2 and Atp6v1a and Atp6v1g1 and Atp6v1b2

61. V-Type ATPase, H+ Transporting, Lysosomal (ATPasel_1_EXP_143)
   Adenosine Triphosphate [cytoplasm] + Water [cytoplasm] + 0.271337 prot_A0A0A6YVU0 [cytoplasm] + 0.136144 prot_A0A0N4SVE1 [cytoplasm] + 0.387562 prot_A0A0U1RNU9 [cytoplasm] + 0.182904 prot_A0A1Y7VLG0 [cytoplasm] + 0.18162 prot_B0V2H4 [cytoplasm] + 0.138379 prot_D3YZ23 [cytoplasm] + 0.473259 prot_P57746 [cytoplasm] + 0.43886 prot_Q9D593 [cytoplasm] => Adenosine Diphosphate [cytoplasm] + Proton [lysosome] + Orthophosphate [cytoplasm]
   Genes: Atp6v1d and Atp6v1f and Atp6v1c2 and Atp6v1g2 and Atp6v1b1 and Atp6v1a and Atp6v1e2 and Atp6v1h

62. V-Type ATPase, H+ Transporting, Lysosomal (ATPasel_1_EXP_144)
   Adenosine Triphosphate [cytoplasm] + Water [cytoplasm] + 0.271337 prot_A0A0A6YVU0 [cytoplasm] + 0.136144 prot_A0A0N4SVE1 [cytoplasm] + 0.182904 prot_A0A1Y7VLG0 [cytoplasm] + 0.270236 prot_B0LAC8 [cytoplasm] + 0.18162 prot_B0V2H4 [cytoplasm] + 0.138379 prot_D3YZ23 [cytoplasm] + 0.473259 prot_P57746 [cytoplasm] + 0.43886 prot_Q9D593 [cytoplasm] => Adenosine Diphosphate [cytoplasm] + Proton [lysosome] + Orthophosphate [cytoplasm]
   Genes: Atp6v1d and Atp6v1h and Atp6v1f and Atp6v1c2 and Atp6v1g2 and Atp6v1e2 and Atp6v1a and Atp6v1b2